L-cysteine biosynthesis VII (from S-sulfo-L-cysteine) in an organism or community that the file does not name
Subsystem of Oscillatoria-nigro-viridis (paromita98/RECONSTRUCTION-OF-GENOME-SCALE-METABOLIC-MODEL), a genome-scale metabolic model of an organism or community that the file does not name. It holds 4 reactions and 2 genes.

- Acetyl-CoA + L-Serine -> CoA + O-Acetyl-L-serine in the cytosol. acetyl-CoA:L-serine O-acetyltransferase (EC 2.3.1.30), encoded by NC_019729_1_5589863_5589219 or NC_019729_1_6445178_6444558.
- 2 GSH + Insulin <-> Oxidized glutathione + Insulin dithiol in the cytosol. Glutathione:protein-disulfide oxidoreductase (EC 1.8.4.2), no gene assigned.
- Oxidized glutathione + Protein dithiol <-> 2 GSH + Protein disulfide in the cytosol. Glutathione:protein-disulfide oxidoreductase (EC 1.8.4.2), no gene assigned.
- 2 GSH + glutaredoxin (oxidized) <-> Oxidized glutathione + glutaredoxin (reduced) in the cytosol. glutaredoxin reductase (EC 1.8.4.2), no gene assigned.

Genes: NC_019729_1_5589863_5589219, NC_019729_1_6445178_6444558